Published model AraGEM: lactose degradation II
Organism: Arabidopsis thaliana
1 reaction and 2 genes.
The model file names no subsystems; reactions are grouped by the subsystem or pathway that their identifiers have in BiGG, VMH, KEGG or MetaCyc, so a group may be only a fragment of its pathway.

1. glycosyl hydrolase family 35 protein (R04783_c)
   3-Ketolactose + H2O_c <=> 3-Keto-beta-D-galactose + beta-D-Glucose  (cytosol)
   Genes: BGAL2 or AT3G54440

Genes: BGAL2, AT3G54440